195.3313 (emmamglass/PATHGENN): Glucosinolate biosynthesis
Organism: Campylobacter coli
6 reactions and 1 gene.
The model file names no subsystems; reactions are grouped by the subsystem or pathway that their identifiers have in BiGG, VMH, KEGG or MetaCyc, so a group may be only a fragment of its pathway.
Gene identifiers with a prefix, such as ccc:G157_08440, appear to be sequence matches in KEGG and can belong to other species.

1. 2-(2'-methylthio)ethylmalate hydroxymutase (rxn13975_c), EC 5.4.4.-
   2-(2'-Methylthio)ethylmalate ⇌ 3-(2'-Methylthio)ethylmalate  (cytosol)
   Genes: ccc:G157_08440

2. 2-(3'-methylthio)heptylmalate hydroxymutase (rxn14156_c), EC 5.4.4.-
   2-(7'-Methylthio)heptylmalate ⇌ 3-(7'-Methylthio)heptylmalate  (cytosol)
   Genes: ccc:G157_08440

3. 2-(3'-methylthio)butylmalate hydroxymutase (rxn14059_c), EC 5.4.4.-
   2-(4'-Methylthio)butylmalate ⇌ 3-(4'-Methylthio)butylmalate  (cytosol)
   Genes: ccc:G157_08440

4. 2-(3'-methylthio)pentylmalate hydroxymutase (rxn14278_c), EC 5.4.4.-
   2-(5'-Methylthio)pentylmalate ⇌ 3-(5'-Methylthio)pentylmalate  (cytosol)
   Genes: ccc:G157_08440

5. 2-(3'-methylthio)hexylmalate hydroxymutase (rxn13995_c), EC 5.4.4.-
   2-(6'-Methylthio)hexylmalate ⇌ 3-(6'-Methylthio)hexylmalate  (cytosol)
   Genes: ccc:G157_08440

6. 2-(3'-methylthio)propylmalate hydroxymutase (rxn14248_c), EC 5.4.4.-
   2-(3'-Methylthio)propylmalate ⇌ 3-(3'-Methylthio)propylmalate  (cytosol)
   Genes: ccc:G157_08440